1134454.3 (emmamglass/PATHGENN): Galactose metabolism
Organism: Cutibacterium acnes HL096PA1
11 reactions and 25 genes.
The model file names no subsystems; reactions are grouped by the subsystem or pathway that their identifiers have in BiGG, VMH, KEGG or MetaCyc, so a group may be only a fragment of its pathway.
Identifiers like alus:STSP2_02529 are KEGG genes, often of other species, which seem to stand in for this genome's matching genes.

- beta-Lactose + H2O ⇌ beta D-Galactose + ALPHA-D-GLUCOSE in the cytosol. Lactose galactohydrolase (EC 3.2.1.108), encoded by alus:STSP2_02529 or ttm:Tthe_1930 or pak:HMPREF0675_4752.
- H2O + Sucrose ⇌ D-Fructose + ALPHA-D-GLUCOSE in the cytosol. Sucrose Alpha-Glucohydrolase (EC 3.2.1.10, 3.2.1.20, 3.2.1.26), encoded by pac:PPA1630 or pak:HMPREF0675_4668 or pach:PAGK_2240.
- D-Tagatose 6-phosphate + CTP ⇌ D-Tagatose 1,6-biphosphate + H+ + CDP in the cytosol. CTP:D-Tagatose 6-phosphate 1-phosphotransferase (EC 2.7.1.11), encoded by pak:HMPREF0675_5342 or pac:PPA0143.
- ITP + D-Tagatose 6-phosphate ⇌ IDP + H+ + D-Tagatose 1,6-biphosphate in the cytosol. ITP:D-Tagatose 6-phosphate 1-phosphotransferase (EC 2.7.1.11), encoded by pak:HMPREF0675_5342 or pac:PPA0143.
- UTP + D-Tagatose 6-phosphate ⇌ UDP + H+ + D-Tagatose 1,6-biphosphate in the cytosol. UTP:D-Tagatose 6-phosphate 1-phosphotransferase (EC 2.7.1.11), encoded by pak:HMPREF0675_5342 or pac:PPA0143.
- ATP + D-Tagatose 6-phosphate ⇌ ADP + H+ + D-Tagatose 1,6-biphosphate in the cytosol. ATP:D-tagatose-6-phosphate 1-phosphotransferase (EC 2.7.1.11, 2.7.1.144, 2.7.1.56), encoded by pak:HMPREF0675_5342 or pak:HMPREF0675_3093 or pac:PPA0143.
- beta-Lactose + Protein N-pros-phosphohistidine ⇌ Lactose-6-phosphate + Protein histidine in the cytosol. Protein-N(pai)-phosphohistidine:sugar N(pai)-phosphotransferase (EC 2.7.1.69), encoded by lra:LRHK_640 or dpm:FNV33_06645 or avs:AWM76_08810.
- Dulcose + Protein N-pros-phosphohistidine ⇌ Galactitol 1-phosphate + Protein histidine in the cytosol. Protein-N(pai)-phosphohistidine:sugar N(pai)-phosphotransferase (EC 2.7.1.69), encoded by pak:HMPREF0675_3023 or pac:PPA0366 or pac:PPA0365 or pak:HMPREF0675_3020 or pak:HMPREF0675_3022 or pacc:PAC1_00110 or pach:PAGK_0377.
- ATP + Galactose ⇌ ADP + H+ + D-Galactose 1-phosphate in the cytosol. ATP:D-galactose 1-phosphotransferase (EC 2.7.1.6), encoded by pac:PPA2287 or pak:HMPREF0675_5262.
- UDP-glucose + D-Galactose 1-phosphate ⇌ UDP-galactose + Glucose-1-phosphate in the cytosol. UDPglucose:alpha-D-galactose-1-phosphate uridylyltransferase (EC 2.7.7.12), encoded by splb:SFPGR_08870 or pcay:FRD00_02935.
- UDP-glucose ⇌ UDP-galactose in the cytosol. 4-epimerase (EC 5.1.3.2), encoded by pac:PPA0069 or kfl:Kfla_2495.

Genes: alus:STSP2_02529, ttm:Tthe_1930, pak:HMPREF0675_4752, pak:HMPREF0675_5342, pac:PPA0143, pak:HMPREF0675_3093, lra:LRHK_640, dpm:FNV33_06645, avs:AWM76_08810, splb:SFPGR_08870, pcay:FRD00_02935, pac:PPA2287, pak:HMPREF0675_5262, pak:HMPREF0675_3023, pac:PPA0366, pac:PPA0365, pak:HMPREF0675_3020, pak:HMPREF0675_3022, pacc:PAC1_00110, pach:PAGK_0377, pac:PPA1630, pak:HMPREF0675_4668, pach:PAGK_2240, pac:PPA0069, kfl:Kfla_2495